Cardiolipin Biosynthesis CL(18:1(9Z)/18:1(11Z)/18:1(11Z)/20:0) (SMP0081576, PW082592)

Organism: Arabidopsis thaliana
Category: Metabolic

Description
Cardiolipin (CL) is an important component of the inner mitochondrial membrane, and it is essential for the optimal function of numerous enzymes that are involved in mitochondrial energy metabolism (Wikipedia). Cardiolipin biosynthesis occurs mainly in the mitochondria. All membrane-localized enzymes are coloured dark green in the image. First, dihydroxyacetone phosphate (or glycerone phosphate) from glycolysis is used by the chloroplastic enzyme glycerol-3-phosphate dehydrogenase [NAD(+)] to synthesize sn-glycerol 3-phosphate. Second, the mitochondrial enzyme glycerol-3-phosphate acyltransferase esterifies an acyl-group to the sn-1 position of sn-glycerol 3-phosphate to form 1-acyl-sn-glycerol 3-phosphate (lysophosphatidic acid or LPA). Third, the enzyme 1-acyl-sn-glycerol-3-phosphate acyltransferase converts LPA into phosphatidic acid (PA or 1,2-diacyl-sn-glycerol 3-phosphate) by esterifying an acyl-group to the sn-2 position of the glycerol backbone. PA is then transferred to the inner mitochondrial membrane to continue cardiolipin synthesis. Fourth, magnesium-dependent phosphatidate cytidylyltransferase catalyzes the conversion of PA into CDP-diacylglycerol. Fifth, CDP-diacylglycerol--glycerol-3-phosphate 3-phosphatidyltransferase synthesizes phosphatidylglycerophosphate (PGP). Sixth, phosphatidylglycerophosphatase and protein-tyrosine phosphatase dephosphorylates PGP to form phosphatidylglycerol (PG). Last, cardiolipin synthase catalyzes the synthesis of cardiolipin by transferring a phosphatidyl group from a second CDP-diacylglycerol to PG. It requires a divalent metal cation cofactor.

Reactions
1. NADH + Dihydroxyacetone phosphate + Hydrogen Ion => NAD + Glycerol 3-phosphate; enzyme: Glycerol-3-phosphate dehydrogenase [NAD(+)], chloroplastic (DHAPRD)
2. Oleoyl-CoA + Glycerol 3-phosphate => Coenzyme A + LPA(18:1(9Z)/0:0); enzyme: glycerol-3-phosphate acyltransferase 1 (GPAT1)
3. LPA(18:1(9Z)/0:0) + cis-Vaccenoyl-CoA => Coenzyme A + PA(18:1(9Z)/18:1(11Z)); enzyme: 1-acyl-sn-glycerol-3-phosphate acyltransferase 3 (LPAT3)
4. Transport: PA(18:1(9Z)/18:1(11Z)) [Mitochondrial Outer Membrane] => PA(18:1(9Z)/18:1(11Z)) [Mitochondrial Inner Membrane]
5. Cytidine triphosphate + PA(18:1(9Z)/18:1(11Z)) => CDP-DG(18:1(9Z)/18:1(11Z)) + Pyrophosphate; enzyme: Phosphatidate cytidylyltransferase 1 (CDS1); EC 2.7.7.41
6. CDP-DG(18:1(9Z)/18:1(11Z)) + Glycerol 3-phosphate => Cytidine monophosphate + PGP(18:1(9Z)/18:1(11Z)); enzyme: CDP-diacylglycerol--glycerol-3-phosphate 3-phosphatidyltransferase 1, chloroplastic (PGP1); EC 2.7.8.5
7. Water + PGP(18:1(9Z)/18:1(11Z)) => PG(18:1(9Z)/18:1(11Z)) + Phosphate; enzyme: Putative dual specificity protein phosphatase DSP8 (AT2G35680)
8. PG(18:1(9Z)/18:1(11Z)) + CDP-DG(18:1(11Z)/20:0) => Cytidine monophosphate + CL(18:1(9Z)/18:1(11Z)/18:1(11Z)/20:0); enzyme: Cardiolipin synthase (CMP-forming), mitochondrial (CLS)

Linked pathways
Glycolysis via Dihydroxyacetone phosphate

Proteins
Cardiolipin synthase (CMP-forming), mitochondrial (CLS, Q93YW7); Phosphatidate cytidylyltransferase 1 (CDS1, O04928); 1-acyl-sn-glycerol-3-phosphate acyltransferase 3 (LPAT3, Q9SYC8); Putative dual specificity protein phosphatase DSP8 (AT2G35680, Q9ZQP1); glycerol-3-phosphate acyltransferase 1 (GPAT1, Q9SHJ5); CDP-diacylglycerol--glycerol-3-phosphate 3-phosphatidyltransferase 1, chloroplastic (PGP1, O80952); Glycerol-3-phosphate dehydrogenase [NAD(+)] 1, chloroplastic (DHAPRD, Q9SCX9)

Metabolites
CDP-DG(18:1(11Z)/20:0); CDP-DG(18:1(9Z)/18:1(11Z)); CL(18:1(9Z)/18:1(11Z)/18:1(11Z)/20:0); Coenzyme A; Cytidine monophosphate; Cytidine triphosphate; Dihydroxyacetone phosphate; Glycerol 3-phosphate; Hydrogen Ion; LPA(18:1(9Z)/0:0); NAD; NADH; Oleoyl-CoA; PA(18:1(9Z)/18:1(11Z)); PG(18:1(9Z)/18:1(11Z)); PGP(18:1(9Z)/18:1(11Z)); Phosphate; Pyrophosphate; Water; cis-Vaccenoyl-CoA